Tyrosine metabolism - Pasteurella multocida subsp. multocida 3480
KEGG pathway pul00350
Organism: Pasteurella multocida subsp. multocida 3480 (Prokaryotes > Bacteria > other Gammaproteobacteria > Pasteurella)
The steps and any description are KEGG's general ones. This genome's genes are matched to them by orthology.
Class: Metabolism > Amino acid metabolism

## Homoprotocatechuate degradation, homoprotocatechuate => 2-oxohept-3-enedioate (module M00533, complete in this genome)
1. 3,4-Dihydroxyphenylacetate <=> 2-Hydroxy-5-carboxymethylmuconate semialdehyde. 3,4-Dihydroxyphenylacetate + Oxygen <=> 2-Hydroxy-5-carboxymethylmuconate semialdehyde (R03303, EC 1.13.11.15). Catalysed by 3,4-dihydroxyphenylacetate 2,3-dioxygenase: NT08PM_1858.
2. 2-Hydroxy-5-carboxymethylmuconate semialdehyde <=> 5-Carboxymethyl-2-hydroxymuconate. 2-Hydroxy-5-carboxymethylmuconate semialdehyde + NAD+ + H2O <=> 5-Carboxymethyl-2-hydroxymuconate + NADH + H+ (R04418, EC 1.2.1.60). Catalysed by 5-carboxymethyl-2-hydroxymuconic-semialdehyde dehydrogenase: NT08PM_1857.
3. 5-Carboxymethyl-2-hydroxymuconate <=> 5-Carboxy-2-oxohept-3-enedioate (R04379, EC 5.3.3.10). Catalysed by 5-carboxymethyl-2-hydroxymuconate isomerase: NT08PM_1859.
4. 5-Carboxy-2-oxohept-3-enedioate => 2-Hydroxyhepta-2,4-dienedioate. 5-Carboxy-2-oxohept-3-enedioate <=> 2-Hydroxyhepta-2,4-dienedioate + CO2 (R04380, EC 4.1.1.68). Catalysed by 5-oxopent-3-ene-1,2,5-tricarboxylate decarboxylase / 2-hydroxyhepta-2,4-diene-1,7-dioate isomerase: NT08PM_1855, NT08PM_1856.
5. 2-Hydroxyhepta-2,4-dienedioate <=> 2-Oxohept-3-enedioate. 2-Oxohept-3-enedioate <=> 2-Hydroxyhepta-2,4-dienedioate (R04134, EC 5.3.3.-). Catalysed by 5-oxopent-3-ene-1,2,5-tricarboxylate decarboxylase / 2-hydroxyhepta-2,4-diene-1,7-dioate isomerase: NT08PM_1855, NT08PM_1856.

## Further reactions
* L-Tyrosine <=> 3-(4-Hydroxyphenyl)pyruvate. L-Tyrosine + 2-Oxoglutarate <=> 3-(4-Hydroxyphenyl)pyruvate + L-Glutamate (R00734, EC 2.6.1.1, 2.6.1.9). Catalysed by aspartate aminotransferase: NT08PM_0677; histidinol-phosphate aminotransferase: NT08PM_0422, NT08PM_2267.
* L-Tyrosine <=> Phenol. L-Tyrosine + H2O <=> Phenol + Pyruvate + Ammonia (R00728, EC 4.1.99.2). Catalysed by tyrosine phenol-lyase: NT08PM_0453.
* 4-Hydroxyphenylacetate => 3,4-Dihydroxyphenylacetate. 4-Hydroxyphenylacetate + Oxygen + NADH + H+ <=> 3,4-Dihydroxyphenylacetate + NAD+ + H2O (R02698, EC 1.14.14.9). Catalysed by 4-hydroxyphenylacetate 3-monooxygenase: NT08PM_1850; flavin reductase (NADH): NT08PM_1849.
* 2-Hydroxyhepta-2,4-dienedioate => 2,4-Dihydroxyhept-2-enedioate. 2-Hydroxyhepta-2,4-dienedioate + H2O <=> 2,4-Dihydroxyhept-2-enedioate (R06897, EC 4.2.1.-). Catalysed by 2-oxo-hept-3-ene-1,7-dioate hydratase: NT08PM_1861.
* 2,4-Dihydroxyhept-2-enedioate => Succinate semialdehyde. Succinate semialdehyde + Pyruvate <=> 2,4-Dihydroxyhept-2-enedioate (R01647, EC 4.1.2.52). Catalysed by 4-hydroxy-2-oxoheptanedioate aldolase: NT08PM_1862.
* Succinate semialdehyde => Succinate. Succinate semialdehyde + NAD+ + H2O <=> Succinate + NADH + H+ (R00713, EC 1.2.1.16). Catalysed by succinate-semialdehyde dehydrogenase / glutarate-semialdehyde dehydrogenase: NT08PM_1863.
* Succinate semialdehyde => Succinate. Succinate semialdehyde + NADP+ + H2O <=> Succinate + NADPH + H+ (R00714, EC 1.2.1.16, 1.2.1.79). Catalysed by succinate-semialdehyde dehydrogenase / glutarate-semialdehyde dehydrogenase: NT08PM_1863.
* 2-Oxohept-3-enedioate => 2,4-Dihydroxyhept-2-enedioate. 2-Oxohept-3-enedioate + H2O <=> 2,4-Dihydroxyhept-2-enedioate (R04132, EC 4.2.1.-). Catalysed by 2-oxo-hept-3-ene-1,7-dioate hydratase: NT08PM_1861.
* 3-Hydroxyphenylacetate => 3,4-Dihydroxyphenylacetate. 3-Hydroxyphenylacetate + Oxygen + NADH + H+ <=> 3,4-Dihydroxyphenylacetate + NAD+ + H2O (R03299, EC 1.14.14.9). Catalysed by 4-hydroxyphenylacetate 3-monooxygenase: NT08PM_1850; flavin reductase (NADH): NT08PM_1849.
* 3,4-Dihydroxyphenylethyleneglycol <=> 3,4-Dihydroxymandelaldehyde. 3,4-Dihydroxyphenylethyleneglycol + NAD+ <=> 3,4-Dihydroxymandelaldehyde + NADH + H+ (R04880, EC 1.1.1.1). Catalysed by acetaldehyde dehydrogenase / alcohol dehydrogenase: NT08PM_1773.

## Compounds on the reference map, across all species
Pyruvate; Succinate; L-Tyrosine; Fumarate; Phenol; Acetoacetate; Succinate semialdehyde; 3,4-Dihydroxy-L-phenylalanine; Tyramine; Hydroquinone; Homogentisate; L-Noradrenaline; 2,5-Dihydroxybenzoate; 4-Hydroxyphenylacetate; L-Adrenaline; 4-Coumarate; Dopaquinone; 4-Maleylacetoacetate; 3,5-Diiodo-L-tyrosine; 4-Fumarylacetoacetate; 3,4-Dihydroxyphenylacetate; 3-(4-Hydroxyphenyl)pyruvate; Maleic acid; L-Dopachrome; Thyroxine; Rosmarinate; Maleylpyruvate; N-Methyltyramine; Triiodothyronine; 3-Fumarylpyruvate; 3-Iodo-L-tyrosine; 2-Oxohept-3-enedioate; 4-Chlorophenylacetate; Dopamine; 4-Hydroxyphenylacetaldehyde; (R)-3-(4-Hydroxyphenyl)lactate; 3,4-Dihydroxyphenylacetaldehyde; 3-(3,4-Dihydroxyphenyl)pyruvate; 5-Carboxy-2-oxohept-3-enedioate; 5,6-Dihydroxyindole-2-carboxylate; 5-Carboxymethyl-2-hydroxymuconate; 3-Amino-3-(4-hydroxyphenyl)propanoate; 2-Hydroxy-5-carboxymethylmuconate semialdehyde; 4-(L-Alanin-3-yl)-2-hydroxy-cis,cis-muconate 6-semialdehyde; 5-(L-Alanin-3-yl)-2-hydroxy-cis,cis-muconate 6-semialdehyde; 4-Hydroxyphenylacetyl-CoA; 2-Hydroxy-3-(4-hydroxyphenyl)propenoate; 3,4-Dihydroxyphenylethyleneglycol; 3,4-Dihydroxymandelaldehyde; 5,6-Dihydroxyindole; Indole-5,6-quinone; 3,4-Dihydroxymandelate; 3-Methoxy-4-hydroxyphenylacetaldehyde; Homovanillate; 3-Methoxy-4-hydroxyphenylglycolaldehyde; 3-Methoxy-4-hydroxymandelate; Gentisate aldehyde; 3-Methoxytyramine; L-Metanephrine; L-Normetanephrine; 3-Hydroxyphenylacetate; 3-Methoxy-4-hydroxyphenylethyleneglycol; 4-Hydroxyphenylacetylglutamic acid; p-Hydroxyphenylacetylglycine; 2-Hydroxyhepta-2,4-dienedioate; 2-Carboxy-2,3-dihydro-5,6-dihydroxyindole; 4-Hydroxyphenylethanol; Salidroside; Stizolobate; Stizolobinate; Hordenine; 2,4-Dihydroxyhept-2-enedioate; 3,4-Dihydroxyphenylpropanoate; Cysteinyldopa; Phaeomelanin; Eumelanin; 5,6-Indolequinone-2-carboxylic acid; (R)-3-(3,4-Dihydroxyphenyl)lactate; Atromentin

## Modules complete in this genome
* Homoprotocatechuate degradation, homoprotocatechuate => 2-oxohept-3-enedioate (M00533)

## Related pathways
* Citrate cycle (TCA cycle); Phenylalanine metabolism; Phenylalanine, tyrosine and tryptophan biosynthesis; Pyruvate metabolism; Butanoate metabolism
